# Lysophosphatidylcholine acyltransferase (TAZ1, UniProt Q06510) (part 33 of 42)

Organism: Saccharomyces cerevisiae S288C

## Reactions catalysed
MLCL(0:0/15:1(11Z)/16:0/27:0) + PC(14:1(9Z)/14:1(9Z)) => CL(14:1(9Z)/15:1(11Z)/16:0/27:0) + LysoPC(14:1(9Z)/0:0)
MLCL(0:0/15:1(11Z)/16:0/27:1(11Z)) + PC(14:1(9Z)/14:1(9Z)) => CL(14:1(9Z)/15:1(11Z)/16:0/27:1(11Z)) + LysoPC(14:1(9Z)/0:0)
MLCL(0:0/15:1(11Z)/16:0/27:1(9Z)) + PC(14:1(9Z)/14:1(9Z)) => CL(14:1(9Z)/15:1(11Z)/16:0/27:1(9Z)) + LysoPC(14:1(9Z)/0:0)
MLCL(0:0/15:1(11Z)/16:1(11Z)/23:1(11Z)) + PC(14:1(9Z)/14:1(9Z)) => CL(14:1(9Z)/15:1(11Z)/16:1(11Z)/23:1(11Z)) + LysoPC(14:1(9Z)/0:0)
MLCL(0:0/15:1(11Z)/16:1(11Z)/23:1(9Z)) + PC(14:1(9Z)/14:1(9Z)) => CL(14:1(9Z)/15:1(11Z)/16:1(11Z)/23:1(9Z)) + LysoPC(14:1(9Z)/0:0)
MLCL(0:0/15:1(11Z)/16:1(11Z)/25:0) + PC(14:1(9Z)/14:1(9Z)) => CL(14:1(9Z)/15:1(11Z)/16:1(11Z)/25:0) + LysoPC(14:1(9Z)/0:0)
MLCL(0:0/15:1(11Z)/16:1(11Z)/25:1(11Z)) + PC(14:1(9Z)/14:1(9Z)) => CL(14:1(9Z)/15:1(11Z)/16:1(11Z)/25:1(11Z)) + LysoPC(14:1(9Z)/0:0)
MLCL(0:0/15:1(11Z)/16:1(11Z)/25:1(9Z)) + PC(14:1(9Z)/14:1(9Z)) => CL(14:1(9Z)/15:1(11Z)/16:1(11Z)/25:1(9Z)) + LysoPC(14:1(9Z)/0:0)
MLCL(0:0/15:1(11Z)/16:1(11Z)/27:0) + PC(14:1(9Z)/14:1(9Z)) => CL(14:1(9Z)/15:1(11Z)/16:1(11Z)/27:0) + LysoPC(14:1(9Z)/0:0)
MLCL(0:0/15:1(11Z)/16:1(11Z)/27:1(11Z)) + PC(14:1(9Z)/14:1(9Z)) => CL(14:1(9Z)/15:1(11Z)/16:1(11Z)/27:1(11Z)) + LysoPC(14:1(9Z)/0:0)
MLCL(0:0/15:1(11Z)/16:1(11Z)/27:1(9Z)) + PC(14:1(9Z)/14:1(9Z)) => CL(14:1(9Z)/15:1(11Z)/16:1(11Z)/27:1(9Z)) + LysoPC(14:1(9Z)/0:0)
MLCL(0:0/15:1(11Z)/16:1(9Z)/23:1(11Z)) + PC(14:1(9Z)/14:1(9Z)) => CL(14:1(9Z)/15:1(11Z)/16:1(9Z)/23:1(11Z)) + LysoPC(14:1(9Z)/0:0)
MLCL(0:0/15:1(11Z)/16:1(9Z)/23:1(9Z)) + PC(14:1(9Z)/14:1(9Z)) => CL(14:1(9Z)/15:1(11Z)/16:1(9Z)/23:1(9Z)) + LysoPC(14:1(9Z)/0:0)
MLCL(0:0/15:1(11Z)/16:1(9Z)/25:0) + PC(14:1(9Z)/14:1(9Z)) => CL(14:1(9Z)/15:1(11Z)/16:1(9Z)/25:0) + LysoPC(14:1(9Z)/0:0)
MLCL(0:0/15:1(11Z)/16:1(9Z)/25:1(11Z)) + PC(14:1(9Z)/14:1(9Z)) => CL(14:1(9Z)/15:1(11Z)/16:1(9Z)/25:1(11Z)) + LysoPC(14:1(9Z)/0:0)
MLCL(0:0/15:1(11Z)/16:1(9Z)/25:1(9Z)) + PC(14:1(9Z)/14:1(9Z)) => CL(14:1(9Z)/15:1(11Z)/16:1(9Z)/25:1(9Z)) + LysoPC(14:1(9Z)/0:0)
MLCL(0:0/15:1(11Z)/16:1(9Z)/27:0) + PC(14:1(9Z)/14:1(9Z)) => CL(14:1(9Z)/15:1(11Z)/16:1(9Z)/27:0) + LysoPC(14:1(9Z)/0:0)
MLCL(0:0/15:1(11Z)/16:1(9Z)/27:1(11Z)) + PC(14:1(9Z)/14:1(9Z)) => CL(14:1(9Z)/15:1(11Z)/16:1(9Z)/27:1(11Z)) + LysoPC(14:1(9Z)/0:0)
MLCL(0:0/15:1(11Z)/16:1(9Z)/27:1(9Z)) + PC(14:1(9Z)/14:1(9Z)) => CL(14:1(9Z)/15:1(11Z)/16:1(9Z)/27:1(9Z)) + LysoPC(14:1(9Z)/0:0)
MLCL(0:0/15:1(11Z)/18:0/23:1(11Z)) + PC(14:1(9Z)/14:1(9Z)) => CL(14:1(9Z)/15:1(11Z)/18:0/23:1(11Z)) + LysoPC(14:1(9Z)/0:0)
MLCL(0:0/15:1(11Z)/18:0/23:1(9Z)) + PC(14:1(9Z)/14:1(9Z)) => CL(14:1(9Z)/15:1(11Z)/18:0/23:1(9Z)) + LysoPC(14:1(9Z)/0:0)
MLCL(0:0/15:1(11Z)/18:0/25:0) + PC(14:1(9Z)/14:1(9Z)) => CL(14:1(9Z)/15:1(11Z)/18:0/25:0) + LysoPC(14:1(9Z)/0:0)
MLCL(0:0/15:1(11Z)/18:0/25:1(11Z)) + PC(14:1(9Z)/14:1(9Z)) => CL(14:1(9Z)/15:1(11Z)/18:0/25:1(11Z)) + LysoPC(14:1(9Z)/0:0)
MLCL(0:0/15:1(11Z)/18:0/25:1(9Z)) + PC(14:1(9Z)/14:1(9Z)) => CL(14:1(9Z)/15:1(11Z)/18:0/25:1(9Z)) + LysoPC(14:1(9Z)/0:0)
MLCL(0:0/15:1(11Z)/18:1(11Z)/23:1(11Z)) + PC(14:1(9Z)/14:1(9Z)) => CL(14:1(9Z)/15:1(11Z)/18:1(11Z)/23:1(11Z)) + LysoPC(14:1(9Z)/0:0)
MLCL(0:0/15:1(11Z)/18:1(11Z)/23:1(9Z)) + PC(14:1(9Z)/14:1(9Z)) => CL(14:1(9Z)/15:1(11Z)/18:1(11Z)/23:1(9Z)) + LysoPC(14:1(9Z)/0:0)
MLCL(0:0/15:1(11Z)/18:1(11Z)/25:0) + PC(14:1(9Z)/14:1(9Z)) => CL(14:1(9Z)/15:1(11Z)/18:1(11Z)/25:0) + LysoPC(14:1(9Z)/0:0)
MLCL(0:0/15:1(11Z)/18:1(11Z)/25:1(11Z)) + PC(14:1(9Z)/14:1(9Z)) => CL(14:1(9Z)/15:1(11Z)/18:1(11Z)/25:1(11Z)) + LysoPC(14:1(9Z)/0:0)
MLCL(0:0/15:1(11Z)/18:1(11Z)/25:1(9Z)) + PC(14:1(9Z)/14:1(9Z)) => CL(14:1(9Z)/15:1(11Z)/18:1(11Z)/25:1(9Z)) + LysoPC(14:1(9Z)/0:0)
MLCL(0:0/15:1(11Z)/18:1(9Z)/23:1(11Z)) + PC(14:1(9Z)/14:1(9Z)) => CL(14:1(9Z)/15:1(11Z)/18:1(9Z)/23:1(11Z)) + LysoPC(14:1(9Z)/0:0)
MLCL(0:0/15:1(11Z)/18:1(9Z)/23:1(9Z)) + PC(14:1(9Z)/14:1(9Z)) => CL(14:1(9Z)/15:1(11Z)/18:1(9Z)/23:1(9Z)) + LysoPC(14:1(9Z)/0:0)
MLCL(0:0/15:1(11Z)/18:1(9Z)/25:0) + PC(14:1(9Z)/14:1(9Z)) => CL(14:1(9Z)/15:1(11Z)/18:1(9Z)/25:0) + LysoPC(14:1(9Z)/0:0)
MLCL(0:0/15:1(11Z)/18:1(9Z)/25:1(11Z)) + PC(14:1(9Z)/14:1(9Z)) => CL(14:1(9Z)/15:1(11Z)/18:1(9Z)/25:1(11Z)) + LysoPC(14:1(9Z)/0:0)
MLCL(0:0/15:1(11Z)/18:1(9Z)/25:1(9Z)) + PC(14:1(9Z)/14:1(9Z)) => CL(14:1(9Z)/15:1(11Z)/18:1(9Z)/25:1(9Z)) + LysoPC(14:1(9Z)/0:0)
MLCL(0:0/15:1(11Z)/20:0/23:1(11Z)) + PC(14:1(9Z)/14:1(9Z)) => CL(14:1(9Z)/15:1(11Z)/20:0/23:1(11Z)) + LysoPC(14:1(9Z)/0:0)
MLCL(0:0/15:1(11Z)/20:0/23:1(9Z)) + PC(14:1(9Z)/14:1(9Z)) => CL(14:1(9Z)/15:1(11Z)/20:0/23:1(9Z)) + LysoPC(14:1(9Z)/0:0)
MLCL(0:0/15:1(11Z)/20:1(11Z)/23:1(11Z)) + PC(14:1(9Z)/14:1(9Z)) => CL(14:1(9Z)/15:1(11Z)/20:1(11Z)/23:1(11Z)) + LysoPC(14:1(9Z)/0:0)
MLCL(0:0/15:1(11Z)/20:1(11Z)/23:1(9Z)) + PC(14:1(9Z)/14:1(9Z)) => CL(14:1(9Z)/15:1(11Z)/20:1(11Z)/23:1(9Z)) + LysoPC(14:1(9Z)/0:0)
MLCL(0:0/15:1(11Z)/20:1(13Z)/23:1(11Z)) + PC(14:1(9Z)/14:1(9Z)) => CL(14:1(9Z)/15:1(11Z)/20:1(13Z)/23:1(11Z)) + LysoPC(14:1(9Z)/0:0)
MLCL(0:0/15:1(11Z)/20:1(13Z)/23:1(9Z)) + PC(14:1(9Z)/14:1(9Z)) => CL(14:1(9Z)/15:1(11Z)/20:1(13Z)/23:1(9Z)) + LysoPC(14:1(9Z)/0:0)
MLCL(0:0/15:1(9Z)/15:1(11Z)/16:0) + PC(14:1(9Z)/14:1(9Z)) => CL(14:1(9Z)/15:1(9Z)/15:1(11Z)/16:0) + LysoPC(14:1(9Z)/0:0)
MLCL(0:0/15:1(9Z)/15:1(11Z)/16:1(11Z)) + PC(14:1(9Z)/14:1(9Z)) => CL(14:1(9Z)/15:1(9Z)/15:1(11Z)/16:1(11Z)) + LysoPC(14:1(9Z)/0:0)
MLCL(0:0/15:1(9Z)/15:1(11Z)/16:1(9Z)) + PC(14:1(9Z)/14:1(9Z)) => CL(14:1(9Z)/15:1(9Z)/15:1(11Z)/16:1(9Z)) + LysoPC(14:1(9Z)/0:0)
MLCL(0:0/15:1(9Z)/15:1(11Z)/18:0) + PC(14:1(9Z)/14:1(9Z)) => CL(14:1(9Z)/15:1(9Z)/15:1(11Z)/18:0) + LysoPC(14:1(9Z)/0:0)
MLCL(0:0/15:1(9Z)/15:1(11Z)/18:1(11Z)) + PC(14:1(9Z)/14:1(9Z)) => CL(14:1(9Z)/15:1(9Z)/15:1(11Z)/18:1(11Z)) + LysoPC(14:1(9Z)/0:0)
MLCL(0:0/15:1(9Z)/15:1(11Z)/18:1(9Z)) + PC(14:1(9Z)/14:1(9Z)) => CL(14:1(9Z)/15:1(9Z)/15:1(11Z)/18:1(9Z)) + LysoPC(14:1(9Z)/0:0)
MLCL(0:0/15:1(9Z)/15:1(11Z)/20:0) + PC(14:1(9Z)/14:1(9Z)) => CL(14:1(9Z)/15:1(9Z)/15:1(11Z)/20:0) + LysoPC(14:1(9Z)/0:0)
MLCL(0:0/15:1(9Z)/15:1(11Z)/20:1(11Z)) + PC(14:1(9Z)/14:1(9Z)) => CL(14:1(9Z)/15:1(9Z)/15:1(11Z)/20:1(11Z)) + LysoPC(14:1(9Z)/0:0)
MLCL(0:0/15:1(9Z)/15:1(11Z)/20:1(13Z)) + PC(14:1(9Z)/14:1(9Z)) => CL(14:1(9Z)/15:1(9Z)/15:1(11Z)/20:1(13Z)) + LysoPC(14:1(9Z)/0:0)
MLCL(0:0/15:1(9Z)/15:1(11Z)/22:0) + PC(14:1(9Z)/14:1(9Z)) => CL(14:1(9Z)/15:1(9Z)/15:1(11Z)/22:0) + LysoPC(14:1(9Z)/0:0)
MLCL(0:0/15:1(9Z)/15:1(11Z)/22:1(11Z)) + PC(14:1(9Z)/14:1(9Z)) => CL(14:1(9Z)/15:1(9Z)/15:1(11Z)/22:1(11Z)) + LysoPC(14:1(9Z)/0:0)
MLCL(0:0/15:1(9Z)/15:1(11Z)/22:1(9Z)) + PC(14:1(9Z)/14:1(9Z)) => CL(14:1(9Z)/15:1(9Z)/15:1(11Z)/22:1(9Z)) + LysoPC(14:1(9Z)/0:0)
MLCL(0:0/15:1(9Z)/15:1(11Z)/24:0) + PC(14:1(9Z)/14:1(9Z)) => CL(14:1(9Z)/15:1(9Z)/15:1(11Z)/24:0) + LysoPC(14:1(9Z)/0:0)
MLCL(0:0/15:1(9Z)/15:1(11Z)/24:1(11Z)) + PC(14:1(9Z)/14:1(9Z)) => CL(14:1(9Z)/15:1(9Z)/15:1(11Z)/24:1(11Z)) + LysoPC(14:1(9Z)/0:0)
MLCL(0:0/15:1(9Z)/15:1(11Z)/24:1(9Z)) + PC(14:1(9Z)/14:1(9Z)) => CL(14:1(9Z)/15:1(9Z)/15:1(11Z)/24:1(9Z)) + LysoPC(14:1(9Z)/0:0)
MLCL(0:0/15:1(9Z)/15:1(11Z)/26:0) + PC(14:1(9Z)/14:1(9Z)) => CL(14:1(9Z)/15:1(9Z)/15:1(11Z)/26:0) + LysoPC(14:1(9Z)/0:0)
MLCL(0:0/15:1(9Z)/15:1(11Z)/26:1(11Z)) + PC(14:1(9Z)/14:1(9Z)) => CL(14:1(9Z)/15:1(9Z)/15:1(11Z)/26:1(11Z)) + LysoPC(14:1(9Z)/0:0)
MLCL(0:0/15:1(9Z)/15:1(11Z)/26:1(9Z)) + PC(14:1(9Z)/14:1(9Z)) => CL(14:1(9Z)/15:1(9Z)/15:1(11Z)/26:1(9Z)) + LysoPC(14:1(9Z)/0:0)
MLCL(0:0/15:1(9Z)/15:1(11Z)/28:0) + PC(14:1(9Z)/14:1(9Z)) => CL(14:1(9Z)/15:1(9Z)/15:1(11Z)/28:0) + LysoPC(14:1(9Z)/0:0)
MLCL(0:0/15:1(9Z)/15:1(11Z)/28:1(11Z)) + PC(14:1(9Z)/14:1(9Z)) => CL(14:1(9Z)/15:1(9Z)/15:1(11Z)/28:1(11Z)) + LysoPC(14:1(9Z)/0:0)
MLCL(0:0/15:1(9Z)/15:1(11Z)/28:1(9Z)) + PC(14:1(9Z)/14:1(9Z)) => CL(14:1(9Z)/15:1(9Z)/15:1(11Z)/28:1(9Z)) + LysoPC(14:1(9Z)/0:0)
MLCL(0:0/15:1(9Z)/15:1(9Z)/16:0) + PC(14:1(9Z)/14:1(9Z)) => CL(14:1(9Z)/15:1(9Z)/15:1(9Z)/16:0) + LysoPC(14:1(9Z)/0:0)
MLCL(0:0/15:1(9Z)/15:1(9Z)/16:1(11Z)) + PC(14:1(9Z)/14:1(9Z)) => CL(14:1(9Z)/15:1(9Z)/15:1(9Z)/16:1(11Z)) + LysoPC(14:1(9Z)/0:0)
MLCL(0:0/15:1(9Z)/15:1(9Z)/16:1(9Z)) + PC(14:1(9Z)/14:1(9Z)) => CL(14:1(9Z)/15:1(9Z)/15:1(9Z)/16:1(9Z)) + LysoPC(14:1(9Z)/0:0)
MLCL(0:0/15:1(9Z)/15:1(9Z)/18:0) + PC(14:1(9Z)/14:1(9Z)) => CL(14:1(9Z)/15:1(9Z)/15:1(9Z)/18:0) + LysoPC(14:1(9Z)/0:0)
MLCL(0:0/15:1(9Z)/15:1(9Z)/18:1(11Z)) + PC(14:1(9Z)/14:1(9Z)) => CL(14:1(9Z)/15:1(9Z)/15:1(9Z)/18:1(11Z)) + LysoPC(14:1(9Z)/0:0)
MLCL(0:0/15:1(9Z)/15:1(9Z)/18:1(9Z)) + PC(14:1(9Z)/14:1(9Z)) => CL(14:1(9Z)/15:1(9Z)/15:1(9Z)/18:1(9Z)) + LysoPC(14:1(9Z)/0:0)
MLCL(0:0/15:1(9Z)/15:1(9Z)/20:0) + PC(14:1(9Z)/14:1(9Z)) => CL(14:1(9Z)/15:1(9Z)/15:1(9Z)/20:0) + LysoPC(14:1(9Z)/0:0)
MLCL(0:0/15:1(9Z)/15:1(9Z)/20:1(11Z)) + PC(14:1(9Z)/14:1(9Z)) => CL(14:1(9Z)/15:1(9Z)/15:1(9Z)/20:1(11Z)) + LysoPC(14:1(9Z)/0:0)
MLCL(0:0/15:1(9Z)/15:1(9Z)/20:1(13Z)) + PC(14:1(9Z)/14:1(9Z)) => CL(14:1(9Z)/15:1(9Z)/15:1(9Z)/20:1(13Z)) + LysoPC(14:1(9Z)/0:0)
MLCL(0:0/15:1(9Z)/15:1(9Z)/22:0) + PC(14:1(9Z)/14:1(9Z)) => CL(14:1(9Z)/15:1(9Z)/15:1(9Z)/22:0) + LysoPC(14:1(9Z)/0:0)
MLCL(0:0/15:1(9Z)/15:1(9Z)/22:1(11Z)) + PC(14:1(9Z)/14:1(9Z)) => CL(14:1(9Z)/15:1(9Z)/15:1(9Z)/22:1(11Z)) + LysoPC(14:1(9Z)/0:0)
MLCL(0:0/15:1(9Z)/15:1(9Z)/22:1(9Z)) + PC(14:1(9Z)/14:1(9Z)) => CL(14:1(9Z)/15:1(9Z)/15:1(9Z)/22:1(9Z)) + LysoPC(14:1(9Z)/0:0)
MLCL(0:0/15:1(9Z)/15:1(9Z)/24:0) + PC(14:1(9Z)/14:1(9Z)) => CL(14:1(9Z)/15:1(9Z)/15:1(9Z)/24:0) + LysoPC(14:1(9Z)/0:0)
MLCL(0:0/15:1(9Z)/15:1(9Z)/24:1(11Z)) + PC(14:1(9Z)/14:1(9Z)) => CL(14:1(9Z)/15:1(9Z)/15:1(9Z)/24:1(11Z)) + LysoPC(14:1(9Z)/0:0)
MLCL(0:0/15:1(9Z)/15:1(9Z)/24:1(9Z)) + PC(14:1(9Z)/14:1(9Z)) => CL(14:1(9Z)/15:1(9Z)/15:1(9Z)/24:1(9Z)) + LysoPC(14:1(9Z)/0:0)
MLCL(0:0/15:1(9Z)/15:1(9Z)/26:0) + PC(14:1(9Z)/14:1(9Z)) => CL(14:1(9Z)/15:1(9Z)/15:1(9Z)/26:0) + LysoPC(14:1(9Z)/0:0)
MLCL(0:0/15:1(9Z)/15:1(9Z)/26:1(11Z)) + PC(14:1(9Z)/14:1(9Z)) => CL(14:1(9Z)/15:1(9Z)/15:1(9Z)/26:1(11Z)) + LysoPC(14:1(9Z)/0:0)
MLCL(0:0/15:1(9Z)/15:1(9Z)/26:1(9Z)) + PC(14:1(9Z)/14:1(9Z)) => CL(14:1(9Z)/15:1(9Z)/15:1(9Z)/26:1(9Z)) + LysoPC(14:1(9Z)/0:0)
MLCL(0:0/15:1(9Z)/15:1(9Z)/28:0) + PC(14:1(9Z)/14:1(9Z)) => CL(14:1(9Z)/15:1(9Z)/15:1(9Z)/28:0) + LysoPC(14:1(9Z)/0:0)
MLCL(0:0/15:1(9Z)/15:1(9Z)/28:1(11Z)) + PC(14:1(9Z)/14:1(9Z)) => CL(14:1(9Z)/15:1(9Z)/15:1(9Z)/28:1(11Z)) + LysoPC(14:1(9Z)/0:0)
MLCL(0:0/15:1(9Z)/15:1(9Z)/28:1(9Z)) + PC(14:1(9Z)/14:1(9Z)) => CL(14:1(9Z)/15:1(9Z)/15:1(9Z)/28:1(9Z)) + LysoPC(14:1(9Z)/0:0)
MLCL(0:0/15:1(9Z)/16:0/23:1(11Z)) + PC(14:1(9Z)/14:1(9Z)) => CL(14:1(9Z)/15:1(9Z)/16:0/23:1(11Z)) + LysoPC(14:1(9Z)/0:0)
MLCL(0:0/15:1(9Z)/16:0/23:1(9Z)) + PC(14:1(9Z)/14:1(9Z)) => CL(14:1(9Z)/15:1(9Z)/16:0/23:1(9Z)) + LysoPC(14:1(9Z)/0:0)
MLCL(0:0/15:1(9Z)/16:0/25:0) + PC(14:1(9Z)/14:1(9Z)) => CL(14:1(9Z)/15:1(9Z)/16:0/25:0) + LysoPC(14:1(9Z)/0:0)
MLCL(0:0/15:1(9Z)/16:0/25:1(11Z)) + PC(14:1(9Z)/14:1(9Z)) => CL(14:1(9Z)/15:1(9Z)/16:0/25:1(11Z)) + LysoPC(14:1(9Z)/0:0)
MLCL(0:0/15:1(9Z)/16:0/25:1(9Z)) + PC(14:1(9Z)/14:1(9Z)) => CL(14:1(9Z)/15:1(9Z)/16:0/25:1(9Z)) + LysoPC(14:1(9Z)/0:0)
MLCL(0:0/15:1(9Z)/16:0/27:0) + PC(14:1(9Z)/14:1(9Z)) => CL(14:1(9Z)/15:1(9Z)/16:0/27:0) + LysoPC(14:1(9Z)/0:0)
MLCL(0:0/15:1(9Z)/16:0/27:1(11Z)) + PC(14:1(9Z)/14:1(9Z)) => CL(14:1(9Z)/15:1(9Z)/16:0/27:1(11Z)) + LysoPC(14:1(9Z)/0:0)
MLCL(0:0/15:1(9Z)/16:0/27:1(9Z)) + PC(14:1(9Z)/14:1(9Z)) => CL(14:1(9Z)/15:1(9Z)/16:0/27:1(9Z)) + LysoPC(14:1(9Z)/0:0)
MLCL(0:0/15:1(9Z)/16:1(11Z)/23:1(11Z)) + PC(14:1(9Z)/14:1(9Z)) => CL(14:1(9Z)/15:1(9Z)/16:1(11Z)/23:1(11Z)) + LysoPC(14:1(9Z)/0:0)
MLCL(0:0/15:1(9Z)/16:1(11Z)/23:1(9Z)) + PC(14:1(9Z)/14:1(9Z)) => CL(14:1(9Z)/15:1(9Z)/16:1(11Z)/23:1(9Z)) + LysoPC(14:1(9Z)/0:0)
MLCL(0:0/15:1(9Z)/16:1(11Z)/25:0) + PC(14:1(9Z)/14:1(9Z)) => CL(14:1(9Z)/15:1(9Z)/16:1(11Z)/25:0) + LysoPC(14:1(9Z)/0:0)
MLCL(0:0/15:1(9Z)/16:1(11Z)/25:1(11Z)) + PC(14:1(9Z)/14:1(9Z)) => CL(14:1(9Z)/15:1(9Z)/16:1(11Z)/25:1(11Z)) + LysoPC(14:1(9Z)/0:0)
MLCL(0:0/15:1(9Z)/16:1(11Z)/25:1(9Z)) + PC(14:1(9Z)/14:1(9Z)) => CL(14:1(9Z)/15:1(9Z)/16:1(11Z)/25:1(9Z)) + LysoPC(14:1(9Z)/0:0)
MLCL(0:0/15:1(9Z)/16:1(11Z)/27:0) + PC(14:1(9Z)/14:1(9Z)) => CL(14:1(9Z)/15:1(9Z)/16:1(11Z)/27:0) + LysoPC(14:1(9Z)/0:0)
MLCL(0:0/15:1(9Z)/16:1(11Z)/27:1(11Z)) + PC(14:1(9Z)/14:1(9Z)) => CL(14:1(9Z)/15:1(9Z)/16:1(11Z)/27:1(11Z)) + LysoPC(14:1(9Z)/0:0)
MLCL(0:0/15:1(9Z)/16:1(11Z)/27:1(9Z)) + PC(14:1(9Z)/14:1(9Z)) => CL(14:1(9Z)/15:1(9Z)/16:1(11Z)/27:1(9Z)) + LysoPC(14:1(9Z)/0:0)
MLCL(0:0/15:1(9Z)/16:1(9Z)/23:1(11Z)) + PC(14:1(9Z)/14:1(9Z)) => CL(14:1(9Z)/15:1(9Z)/16:1(9Z)/23:1(11Z)) + LysoPC(14:1(9Z)/0:0)
MLCL(0:0/15:1(9Z)/16:1(9Z)/23:1(9Z)) + PC(14:1(9Z)/14:1(9Z)) => CL(14:1(9Z)/15:1(9Z)/16:1(9Z)/23:1(9Z)) + LysoPC(14:1(9Z)/0:0)
MLCL(0:0/15:1(9Z)/16:1(9Z)/25:0) + PC(14:1(9Z)/14:1(9Z)) => CL(14:1(9Z)/15:1(9Z)/16:1(9Z)/25:0) + LysoPC(14:1(9Z)/0:0)
MLCL(0:0/15:1(9Z)/16:1(9Z)/25:1(11Z)) + PC(14:1(9Z)/14:1(9Z)) => CL(14:1(9Z)/15:1(9Z)/16:1(9Z)/25:1(11Z)) + LysoPC(14:1(9Z)/0:0)
MLCL(0:0/15:1(9Z)/16:1(9Z)/25:1(9Z)) + PC(14:1(9Z)/14:1(9Z)) => CL(14:1(9Z)/15:1(9Z)/16:1(9Z)/25:1(9Z)) + LysoPC(14:1(9Z)/0:0)
MLCL(0:0/15:1(9Z)/16:1(9Z)/27:0) + PC(14:1(9Z)/14:1(9Z)) => CL(14:1(9Z)/15:1(9Z)/16:1(9Z)/27:0) + LysoPC(14:1(9Z)/0:0)
MLCL(0:0/15:1(9Z)/16:1(9Z)/27:1(11Z)) + PC(14:1(9Z)/14:1(9Z)) => CL(14:1(9Z)/15:1(9Z)/16:1(9Z)/27:1(11Z)) + LysoPC(14:1(9Z)/0:0)
MLCL(0:0/15:1(9Z)/16:1(9Z)/27:1(9Z)) + PC(14:1(9Z)/14:1(9Z)) => CL(14:1(9Z)/15:1(9Z)/16:1(9Z)/27:1(9Z)) + LysoPC(14:1(9Z)/0:0)
MLCL(0:0/15:1(9Z)/18:0/23:1(11Z)) + PC(14:1(9Z)/14:1(9Z)) => CL(14:1(9Z)/15:1(9Z)/18:0/23:1(11Z)) + LysoPC(14:1(9Z)/0:0)
MLCL(0:0/15:1(9Z)/18:0/23:1(9Z)) + PC(14:1(9Z)/14:1(9Z)) => CL(14:1(9Z)/15:1(9Z)/18:0/23:1(9Z)) + LysoPC(14:1(9Z)/0:0)
MLCL(0:0/15:1(9Z)/18:0/25:0) + PC(14:1(9Z)/14:1(9Z)) => CL(14:1(9Z)/15:1(9Z)/18:0/25:0) + LysoPC(14:1(9Z)/0:0)
MLCL(0:0/15:1(9Z)/18:0/25:1(11Z)) + PC(14:1(9Z)/14:1(9Z)) => CL(14:1(9Z)/15:1(9Z)/18:0/25:1(11Z)) + LysoPC(14:1(9Z)/0:0)
MLCL(0:0/15:1(9Z)/18:0/25:1(9Z)) + PC(14:1(9Z)/14:1(9Z)) => CL(14:1(9Z)/15:1(9Z)/18:0/25:1(9Z)) + LysoPC(14:1(9Z)/0:0)
MLCL(0:0/15:1(9Z)/18:1(11Z)/23:1(11Z)) + PC(14:1(9Z)/14:1(9Z)) => CL(14:1(9Z)/15:1(9Z)/18:1(11Z)/23:1(11Z)) + LysoPC(14:1(9Z)/0:0)
MLCL(0:0/15:1(9Z)/18:1(11Z)/23:1(9Z)) + PC(14:1(9Z)/14:1(9Z)) => CL(14:1(9Z)/15:1(9Z)/18:1(11Z)/23:1(9Z)) + LysoPC(14:1(9Z)/0:0)
MLCL(0:0/15:1(9Z)/18:1(11Z)/25:0) + PC(14:1(9Z)/14:1(9Z)) => CL(14:1(9Z)/15:1(9Z)/18:1(11Z)/25:0) + LysoPC(14:1(9Z)/0:0)
MLCL(0:0/15:1(9Z)/18:1(11Z)/25:1(11Z)) + PC(14:1(9Z)/14:1(9Z)) => CL(14:1(9Z)/15:1(9Z)/18:1(11Z)/25:1(11Z)) + LysoPC(14:1(9Z)/0:0)
MLCL(0:0/15:1(9Z)/18:1(11Z)/25:1(9Z)) + PC(14:1(9Z)/14:1(9Z)) => CL(14:1(9Z)/15:1(9Z)/18:1(11Z)/25:1(9Z)) + LysoPC(14:1(9Z)/0:0)
MLCL(0:0/15:1(9Z)/18:1(9Z)/23:1(11Z)) + PC(14:1(9Z)/14:1(9Z)) => CL(14:1(9Z)/15:1(9Z)/18:1(9Z)/23:1(11Z)) + LysoPC(14:1(9Z)/0:0)
MLCL(0:0/15:1(9Z)/18:1(9Z)/23:1(9Z)) + PC(14:1(9Z)/14:1(9Z)) => CL(14:1(9Z)/15:1(9Z)/18:1(9Z)/23:1(9Z)) + LysoPC(14:1(9Z)/0:0)
MLCL(0:0/15:1(9Z)/18:1(9Z)/25:0) + PC(14:1(9Z)/14:1(9Z)) => CL(14:1(9Z)/15:1(9Z)/18:1(9Z)/25:0) + LysoPC(14:1(9Z)/0:0)
MLCL(0:0/15:1(9Z)/18:1(9Z)/25:1(11Z)) + PC(14:1(9Z)/14:1(9Z)) => CL(14:1(9Z)/15:1(9Z)/18:1(9Z)/25:1(11Z)) + LysoPC(14:1(9Z)/0:0)
MLCL(0:0/15:1(9Z)/18:1(9Z)/25:1(9Z)) + PC(14:1(9Z)/14:1(9Z)) => CL(14:1(9Z)/15:1(9Z)/18:1(9Z)/25:1(9Z)) + LysoPC(14:1(9Z)/0:0)
MLCL(0:0/15:1(9Z)/20:0/23:1(11Z)) + PC(14:1(9Z)/14:1(9Z)) => CL(14:1(9Z)/15:1(9Z)/20:0/23:1(11Z)) + LysoPC(14:1(9Z)/0:0)
MLCL(0:0/15:1(9Z)/20:0/23:1(9Z)) + PC(14:1(9Z)/14:1(9Z)) => CL(14:1(9Z)/15:1(9Z)/20:0/23:1(9Z)) + LysoPC(14:1(9Z)/0:0)
MLCL(0:0/15:1(9Z)/20:1(11Z)/23:1(11Z)) + PC(14:1(9Z)/14:1(9Z)) => CL(14:1(9Z)/15:1(9Z)/20:1(11Z)/23:1(11Z)) + LysoPC(14:1(9Z)/0:0)
MLCL(0:0/15:1(9Z)/20:1(11Z)/23:1(9Z)) + PC(14:1(9Z)/14:1(9Z)) => CL(14:1(9Z)/15:1(9Z)/20:1(11Z)/23:1(9Z)) + LysoPC(14:1(9Z)/0:0)
MLCL(0:0/15:1(9Z)/20:1(13Z)/23:1(11Z)) + PC(14:1(9Z)/14:1(9Z)) => CL(14:1(9Z)/15:1(9Z)/20:1(13Z)/23:1(11Z)) + LysoPC(14:1(9Z)/0:0)
MLCL(0:0/15:1(9Z)/20:1(13Z)/23:1(9Z)) + PC(14:1(9Z)/14:1(9Z)) => CL(14:1(9Z)/15:1(9Z)/20:1(13Z)/23:1(9Z)) + LysoPC(14:1(9Z)/0:0)
MLCL(0:0/16:0/14:1(11Z)/16:0) + PC(14:1(9Z)/14:1(9Z)) => CL(14:1(9Z)/16:0/14:1(11Z)/16:0) + LysoPC(14:1(9Z)/0:0)
MLCL(0:0/16:0/14:1(9Z)/16:0) + PC(14:1(9Z)/14:1(9Z)) => CL(14:1(9Z)/16:0/14:1(9Z)/16:0) + LysoPC(14:1(9Z)/0:0)
MLCL(0:0/16:0/16:0/16:0) + PC(14:1(9Z)/14:1(9Z)) => CL(14:1(9Z)/16:0/16:0/16:0) + LysoPC(14:1(9Z)/0:0)
MLCL(0:0/16:0/16:0/16:1(11Z)) + PC(14:1(9Z)/14:1(9Z)) => CL(14:1(9Z)/16:0/16:0/16:1(11Z)) + LysoPC(14:1(9Z)/0:0)
MLCL(0:0/16:0/16:0/16:1(9Z)) + PC(14:1(9Z)/14:1(9Z)) => CL(14:1(9Z)/16:0/16:0/16:1(9Z)) + LysoPC(14:1(9Z)/0:0)
MLCL(0:0/16:0/16:0/18:0) + PC(14:1(9Z)/14:1(9Z)) => CL(14:1(9Z)/16:0/16:0/18:0) + LysoPC(14:1(9Z)/0:0)
MLCL(0:0/16:0/16:0/18:1(11Z)) + PC(14:1(9Z)/14:1(9Z)) => CL(14:1(9Z)/16:0/16:0/18:1(11Z)) + LysoPC(14:1(9Z)/0:0)
MLCL(0:0/16:0/16:0/18:1(9Z)) + PC(14:1(9Z)/14:1(9Z)) => CL(14:1(9Z)/16:0/16:0/18:1(9Z)) + LysoPC(14:1(9Z)/0:0)
MLCL(0:0/16:0/16:0/20:0) + PC(14:1(9Z)/14:1(9Z)) => CL(14:1(9Z)/16:0/16:0/20:0) + LysoPC(14:1(9Z)/0:0)
MLCL(0:0/16:0/16:0/20:1(11Z)) + PC(14:1(9Z)/14:1(9Z)) => CL(14:1(9Z)/16:0/16:0/20:1(11Z)) + LysoPC(14:1(9Z)/0:0)
MLCL(0:0/16:0/16:0/20:1(13Z)) + PC(14:1(9Z)/14:1(9Z)) => CL(14:1(9Z)/16:0/16:0/20:1(13Z)) + LysoPC(14:1(9Z)/0:0)
MLCL(0:0/16:0/16:0/22:0) + PC(14:1(9Z)/14:1(9Z)) => CL(14:1(9Z)/16:0/16:0/22:0) + LysoPC(14:1(9Z)/0:0)
MLCL(0:0/16:0/16:0/22:1(11Z)) + PC(14:1(9Z)/14:1(9Z)) => CL(14:1(9Z)/16:0/16:0/22:1(11Z)) + LysoPC(14:1(9Z)/0:0)
MLCL(0:0/16:0/16:0/22:1(9Z)) + PC(14:1(9Z)/14:1(9Z)) => CL(14:1(9Z)/16:0/16:0/22:1(9Z)) + LysoPC(14:1(9Z)/0:0)
MLCL(0:0/16:0/16:0/24:0) + PC(14:1(9Z)/14:1(9Z)) => CL(14:1(9Z)/16:0/16:0/24:0) + LysoPC(14:1(9Z)/0:0)
MLCL(0:0/16:0/16:0/24:1(11Z)) + PC(14:1(9Z)/14:1(9Z)) => CL(14:1(9Z)/16:0/16:0/24:1(11Z)) + LysoPC(14:1(9Z)/0:0)
MLCL(0:0/16:0/16:0/24:1(9Z)) + PC(14:1(9Z)/14:1(9Z)) => CL(14:1(9Z)/16:0/16:0/24:1(9Z)) + LysoPC(14:1(9Z)/0:0)
MLCL(0:0/16:0/16:0/26:0) + PC(14:1(9Z)/14:1(9Z)) => CL(14:1(9Z)/16:0/16:0/26:0) + LysoPC(14:1(9Z)/0:0)
MLCL(0:0/16:0/16:0/26:1(11Z)) + PC(14:1(9Z)/14:1(9Z)) => CL(14:1(9Z)/16:0/16:0/26:1(11Z)) + LysoPC(14:1(9Z)/0:0)
MLCL(0:0/16:0/16:0/26:1(9Z)) + PC(14:1(9Z)/14:1(9Z)) => CL(14:1(9Z)/16:0/16:0/26:1(9Z)) + LysoPC(14:1(9Z)/0:0)
MLCL(0:0/16:0/16:1(11Z)/16:1(11Z)) + PC(14:1(9Z)/14:1(9Z)) => CL(14:1(9Z)/16:0/16:1(11Z)/16:1(11Z)) + LysoPC(14:1(9Z)/0:0)
MLCL(0:0/16:0/16:1(11Z)/16:1(9Z)) + PC(14:1(9Z)/14:1(9Z)) => CL(14:1(9Z)/16:0/16:1(11Z)/16:1(9Z)) + LysoPC(14:1(9Z)/0:0)
MLCL(0:0/16:0/16:1(11Z)/18:0) + PC(14:1(9Z)/14:1(9Z)) => CL(14:1(9Z)/16:0/16:1(11Z)/18:0) + LysoPC(14:1(9Z)/0:0)
MLCL(0:0/16:0/16:1(11Z)/18:1(11Z)) + PC(14:1(9Z)/14:1(9Z)) => CL(14:1(9Z)/16:0/16:1(11Z)/18:1(11Z)) + LysoPC(14:1(9Z)/0:0)
MLCL(0:0/16:0/16:1(11Z)/18:1(9Z)) + PC(14:1(9Z)/14:1(9Z)) => CL(14:1(9Z)/16:0/16:1(11Z)/18:1(9Z)) + LysoPC(14:1(9Z)/0:0)
MLCL(0:0/16:0/16:1(11Z)/20:0) + PC(14:1(9Z)/14:1(9Z)) => CL(14:1(9Z)/16:0/16:1(11Z)/20:0) + LysoPC(14:1(9Z)/0:0)
MLCL(0:0/16:0/16:1(11Z)/20:1(11Z)) + PC(14:1(9Z)/14:1(9Z)) => CL(14:1(9Z)/16:0/16:1(11Z)/20:1(11Z)) + LysoPC(14:1(9Z)/0:0)
MLCL(0:0/16:0/16:1(11Z)/20:1(13Z)) + PC(14:1(9Z)/14:1(9Z)) => CL(14:1(9Z)/16:0/16:1(11Z)/20:1(13Z)) + LysoPC(14:1(9Z)/0:0)
MLCL(0:0/16:0/16:1(11Z)/22:0) + PC(14:1(9Z)/14:1(9Z)) => CL(14:1(9Z)/16:0/16:1(11Z)/22:0) + LysoPC(14:1(9Z)/0:0)
MLCL(0:0/16:0/16:1(11Z)/22:1(11Z)) + PC(14:1(9Z)/14:1(9Z)) => CL(14:1(9Z)/16:0/16:1(11Z)/22:1(11Z)) + LysoPC(14:1(9Z)/0:0)
MLCL(0:0/16:0/16:1(11Z)/22:1(9Z)) + PC(14:1(9Z)/14:1(9Z)) => CL(14:1(9Z)/16:0/16:1(11Z)/22:1(9Z)) + LysoPC(14:1(9Z)/0:0)
MLCL(0:0/16:0/16:1(11Z)/24:0) + PC(14:1(9Z)/14:1(9Z)) => CL(14:1(9Z)/16:0/16:1(11Z)/24:0) + LysoPC(14:1(9Z)/0:0)
MLCL(0:0/16:0/16:1(11Z)/24:1(11Z)) + PC(14:1(9Z)/14:1(9Z)) => CL(14:1(9Z)/16:0/16:1(11Z)/24:1(11Z)) + LysoPC(14:1(9Z)/0:0)
MLCL(0:0/16:0/16:1(11Z)/24:1(9Z)) + PC(14:1(9Z)/14:1(9Z)) => CL(14:1(9Z)/16:0/16:1(11Z)/24:1(9Z)) + LysoPC(14:1(9Z)/0:0)
MLCL(0:0/16:0/16:1(11Z)/26:0) + PC(14:1(9Z)/14:1(9Z)) => CL(14:1(9Z)/16:0/16:1(11Z)/26:0) + LysoPC(14:1(9Z)/0:0)
MLCL(0:0/16:0/16:1(11Z)/26:1(11Z)) + PC(14:1(9Z)/14:1(9Z)) => CL(14:1(9Z)/16:0/16:1(11Z)/26:1(11Z)) + LysoPC(14:1(9Z)/0:0)
MLCL(0:0/16:0/16:1(11Z)/26:1(9Z)) + PC(14:1(9Z)/14:1(9Z)) => CL(14:1(9Z)/16:0/16:1(11Z)/26:1(9Z)) + LysoPC(14:1(9Z)/0:0)
MLCL(0:0/16:0/16:1(9Z)/16:1(11Z)) + PC(14:1(9Z)/14:1(9Z)) => CL(14:1(9Z)/16:0/16:1(9Z)/16:1(11Z)) + LysoPC(14:1(9Z)/0:0)
MLCL(0:0/16:0/16:1(9Z)/16:1(9Z)) + PC(14:1(9Z)/14:1(9Z)) => CL(14:1(9Z)/16:0/16:1(9Z)/16:1(9Z)) + LysoPC(14:1(9Z)/0:0)
MLCL(0:0/16:0/16:1(9Z)/18:0) + PC(14:1(9Z)/14:1(9Z)) => CL(14:1(9Z)/16:0/16:1(9Z)/18:0) + LysoPC(14:1(9Z)/0:0)
MLCL(0:0/16:0/16:1(9Z)/18:1(11Z)) + PC(14:1(9Z)/14:1(9Z)) => CL(14:1(9Z)/16:0/16:1(9Z)/18:1(11Z)) + LysoPC(14:1(9Z)/0:0)
MLCL(0:0/16:0/16:1(9Z)/18:1(9Z)) + PC(14:1(9Z)/14:1(9Z)) => CL(14:1(9Z)/16:0/16:1(9Z)/18:1(9Z)) + LysoPC(14:1(9Z)/0:0)
MLCL(0:0/16:0/16:1(9Z)/20:0) + PC(14:1(9Z)/14:1(9Z)) => CL(14:1(9Z)/16:0/16:1(9Z)/20:0) + LysoPC(14:1(9Z)/0:0)
MLCL(0:0/16:0/16:1(9Z)/20:1(11Z)) + PC(14:1(9Z)/14:1(9Z)) => CL(14:1(9Z)/16:0/16:1(9Z)/20:1(11Z)) + LysoPC(14:1(9Z)/0:0)
MLCL(0:0/16:0/16:1(9Z)/20:1(13Z)) + PC(14:1(9Z)/14:1(9Z)) => CL(14:1(9Z)/16:0/16:1(9Z)/20:1(13Z)) + LysoPC(14:1(9Z)/0:0)
MLCL(0:0/16:0/16:1(9Z)/22:0) + PC(14:1(9Z)/14:1(9Z)) => CL(14:1(9Z)/16:0/16:1(9Z)/22:0) + LysoPC(14:1(9Z)/0:0)
MLCL(0:0/16:0/16:1(9Z)/22:1(11Z)) + PC(14:1(9Z)/14:1(9Z)) => CL(14:1(9Z)/16:0/16:1(9Z)/22:1(11Z)) + LysoPC(14:1(9Z)/0:0)
MLCL(0:0/16:0/16:1(9Z)/22:1(9Z)) + PC(14:1(9Z)/14:1(9Z)) => CL(14:1(9Z)/16:0/16:1(9Z)/22:1(9Z)) + LysoPC(14:1(9Z)/0:0)
MLCL(0:0/16:0/16:1(9Z)/24:0) + PC(14:1(9Z)/14:1(9Z)) => CL(14:1(9Z)/16:0/16:1(9Z)/24:0) + LysoPC(14:1(9Z)/0:0)
MLCL(0:0/16:0/16:1(9Z)/24:1(11Z)) + PC(14:1(9Z)/14:1(9Z)) => CL(14:1(9Z)/16:0/16:1(9Z)/24:1(11Z)) + LysoPC(14:1(9Z)/0:0)
MLCL(0:0/16:0/16:1(9Z)/24:1(9Z)) + PC(14:1(9Z)/14:1(9Z)) => CL(14:1(9Z)/16:0/16:1(9Z)/24:1(9Z)) + LysoPC(14:1(9Z)/0:0)
MLCL(0:0/16:0/16:1(9Z)/26:0) + PC(14:1(9Z)/14:1(9Z)) => CL(14:1(9Z)/16:0/16:1(9Z)/26:0) + LysoPC(14:1(9Z)/0:0)
MLCL(0:0/16:0/16:1(9Z)/26:1(11Z)) + PC(14:1(9Z)/14:1(9Z)) => CL(14:1(9Z)/16:0/16:1(9Z)/26:1(11Z)) + LysoPC(14:1(9Z)/0:0)
MLCL(0:0/16:0/16:1(9Z)/26:1(9Z)) + PC(14:1(9Z)/14:1(9Z)) => CL(14:1(9Z)/16:0/16:1(9Z)/26:1(9Z)) + LysoPC(14:1(9Z)/0:0)
MLCL(0:0/16:0/18:0/18:0) + PC(14:1(9Z)/14:1(9Z)) => CL(14:1(9Z)/16:0/18:0/18:0) + LysoPC(14:1(9Z)/0:0)
MLCL(0:0/16:0/18:0/18:1(11Z)) + PC(14:1(9Z)/14:1(9Z)) => CL(14:1(9Z)/16:0/18:0/18:1(11Z)) + LysoPC(14:1(9Z)/0:0)
MLCL(0:0/16:0/18:0/18:1(9Z)) + PC(14:1(9Z)/14:1(9Z)) => CL(14:1(9Z)/16:0/18:0/18:1(9Z)) + LysoPC(14:1(9Z)/0:0)
MLCL(0:0/16:0/18:0/20:0) + PC(14:1(9Z)/14:1(9Z)) => CL(14:1(9Z)/16:0/18:0/20:0) + LysoPC(14:1(9Z)/0:0)
MLCL(0:0/16:0/18:0/20:1(11Z)) + PC(14:1(9Z)/14:1(9Z)) => CL(14:1(9Z)/16:0/18:0/20:1(11Z)) + LysoPC(14:1(9Z)/0:0)
MLCL(0:0/16:0/18:0/20:1(13Z)) + PC(14:1(9Z)/14:1(9Z)) => CL(14:1(9Z)/16:0/18:0/20:1(13Z)) + LysoPC(14:1(9Z)/0:0)
MLCL(0:0/16:0/18:0/22:0) + PC(14:1(9Z)/14:1(9Z)) => CL(14:1(9Z)/16:0/18:0/22:0) + LysoPC(14:1(9Z)/0:0)
MLCL(0:0/16:0/18:0/22:1(11Z)) + PC(14:1(9Z)/14:1(9Z)) => CL(14:1(9Z)/16:0/18:0/22:1(11Z)) + LysoPC(14:1(9Z)/0:0)
MLCL(0:0/16:0/18:0/22:1(9Z)) + PC(14:1(9Z)/14:1(9Z)) => CL(14:1(9Z)/16:0/18:0/22:1(9Z)) + LysoPC(14:1(9Z)/0:0)
MLCL(0:0/16:0/18:0/24:0) + PC(14:1(9Z)/14:1(9Z)) => CL(14:1(9Z)/16:0/18:0/24:0) + LysoPC(14:1(9Z)/0:0)
MLCL(0:0/16:0/18:0/24:1(11Z)) + PC(14:1(9Z)/14:1(9Z)) => CL(14:1(9Z)/16:0/18:0/24:1(11Z)) + LysoPC(14:1(9Z)/0:0)
MLCL(0:0/16:0/18:0/24:1(9Z)) + PC(14:1(9Z)/14:1(9Z)) => CL(14:1(9Z)/16:0/18:0/24:1(9Z)) + LysoPC(14:1(9Z)/0:0)
MLCL(0:0/16:0/18:1(11Z)/18:1(11Z)) + PC(14:1(9Z)/14:1(9Z)) => CL(14:1(9Z)/16:0/18:1(11Z)/18:1(11Z)) + LysoPC(14:1(9Z)/0:0)
MLCL(0:0/16:0/18:1(11Z)/18:1(9Z)) + PC(14:1(9Z)/14:1(9Z)) => CL(14:1(9Z)/16:0/18:1(11Z)/18:1(9Z)) + LysoPC(14:1(9Z)/0:0)
MLCL(0:0/16:0/18:1(11Z)/20:0) + PC(14:1(9Z)/14:1(9Z)) => CL(14:1(9Z)/16:0/18:1(11Z)/20:0) + LysoPC(14:1(9Z)/0:0)